Organism: Mus musculus
Category: Metabolic

## Description
A triglyceride (TG, triacylglycerol, TAG, or triacylglyceride) is an ester derived from glycerol and three fatty acids. Triglycerides are the main constituents of body fat in humans and other animals, as well as vegetable fat. They are also present in the blood to enable the bidirectional transference of adipose fat and blood glucose from the liver, and are a major component of human skin oils (Wikipedia). De novo biosynthesis of triglycerides is also known as the phosphatidic acid pathway, and it is mainly associated with the liver and adipose tissue. All membrane-localized enzymes are coloured dark green in the image. First, dihydroxyacetone phosphate (or glycerone phosphate) from glycolysis is used by the cytosolic enzyme glycerol-3-phosphate dehydrogenase [NAD(+)] to synthesize sn-glycerol 3-phosphate. Second, the mitochondrial outer membrane enzyme glycerol-3-phosphate acyltransferase esterifies an acyl-group to the sn-1 position of sn-glycerol 3-phosphate to form 1-acyl-sn-glycerol 3-phosphate (lysophosphatidic acid or LPA). The next three steps are localized to the endoplasmic reticulum membrane. The enzyme 1-acyl-sn-glycerol-3-phosphate acyltransferase converts LPA into phosphatidic acid (1,2-diacyl-sn-glycerol 3-phosphate) by esterifying an acyl-group to the sn-2 position of the glycerol backbone. Next, magnesium-dependent phosphatidate phosphatase catalyzes the conversion of phosphatidic acid into diacylglycerol. Last, the enzyme diacylglycerol O-acyltransferase synthesizes triacylglycerol from diacylglycerol and a fatty acyl-CoA.

## Proteins
Diacylglycerol O-acyltransferase 1 (Dgat1, Q9Z2A7); Glycerol-3-phosphate acyltransferase 1, mitochondrial (Gpam, Q61586); Phosphatidate phosphatase LPIN1 (Lpin1, Q91ZP3); 1-acyl-sn-glycerol-3-phosphate acyltransferase beta (Agpat2, Q8K3K7); Glycerol-3-phosphate dehydrogenase [NAD(+)], cytoplasmic (Gpd1, P13707)

## Metabolites
Coenzyme A; DG(20:0/14:0/0:0); Dihydroxyacetone phosphate; Eicosanoyl-CoA; Glycerol 3-phosphate; Hydrogen Ion; Isoeicosanoyl-CoA; LPA(20:0/0:0); NAD; NADH; PA(20:0/14:0); Phosphate; TG(20:0/14:0/i-20:0); Tetradecanoyl-CoA; Water

## Reactions and transport
1. NADH + Dihydroxyacetone phosphate + Hydrogen Ion => NAD + Glycerol 3-phosphate; catalysed by Glycerol-3-phosphate dehydrogenase [NAD(+)], cytoplasmic (Gpd1)
2. Eicosanoyl-CoA + Glycerol 3-phosphate => Coenzyme A + LPA(20:0/0:0); catalysed by Glycerol-3-phosphate acyltransferase 1, mitochondrial (Gpam)
3. Transport: LPA(20:0/0:0) [Mitochondrial Outer Membrane] => LPA(20:0/0:0) [Endoplasmic Reticulum Membrane]
4. LPA(20:0/0:0) + Tetradecanoyl-CoA => Coenzyme A + PA(20:0/14:0); catalysed by 1-acyl-sn-glycerol-3-phosphate acyltransferase beta (Agpat2)
5. Water + PA(20:0/14:0) => DG(20:0/14:0/0:0) + Phosphate; catalysed by Phosphatidate phosphatase LPIN1 (Lpin1)
6. DG(20:0/14:0/0:0) + Isoeicosanoyl-CoA => Coenzyme A + TG(20:0/14:0/i-20:0); catalysed by Diacylglycerol O-acyltransferase 1 (Dgat1)

## Linked pathways
Glycolysis via Dihydroxyacetone phosphate

Pathway: De Novo Triacylglycerol Biosynthesis TG(20:0/14:0/i-20:0) (SMP0101821, PW102861)